Path2Models BMID000000142550: Lysine biosynthesis
Organism: Lactobacillus rhamnosus ATCC 8530
15 reactions and 17 genes.
The model assigns no subsystems; reactions are grouped by the KEGG pathway of their KEGG reaction, so a group may be only a fragment of its pathway. Arrows are two-way because the pipeline did not curate directions.

1. ATP:L-aspartate 4-phosphotransferase (MNXR861_i), EC 2.7.2.4
   ATP + L-aspartate(1-) ⇌ 4-phosphonato-L-aspartic acid(2-) + ADP  (intracellular)
   Genes: LRHK_112 or LRHK_2165

2. L-Aspartate-4-semialdehyde:NADP+ oxidoreductase (phosphorylating) (MNXR832_i), EC 1.2.1.11
   H(+) + 4-phosphonato-L-aspartic acid(2-) + NADPH ⇌ L-aspartate 4-semialdehyde + NADP(+) + phosphate  (intracellular)
   Genes: LRHK_114

3. L-Homoserine:NAD+ oxidoreductase (MNXR3044_i), EC 1.1.1.3
   H(+) + NADH(2-) + L-aspartate 4-semialdehyde ⇌ L-homoserine zwitterion + NAD(+)  (intracellular)
   Genes: LRHK_2164

4. L-homoserine:NADP+ oxidoreductase (MNXR3045_i), EC 1.1.1.3
   H(+) + L-aspartate 4-semialdehyde + NADPH ⇌ L-homoserine zwitterion + NADP(+)  (intracellular)
   Genes: LRHK_2164

5. 2,3,4,5-Tetrahydrodipicolinate:NADP+ oxidoreductase (MNXR1556_i), EC 1.3.1.26
   H(+) + NADPH + (S)-2,3-dihydrodipicolinate ⇌ (S)-2,3,4,5-tetrahydrodipicolinate(2-) + NADP(+)  (intracellular)
   Genes: LRHK_105

6. 2,3,4,5-Tetrahydrodipicolinate:NAD+ oxidoreductase (MNXR15595_i), EC 1.3.1.26
   H(+) + NADH(2-) + (S)-2,3-dihydrodipicolinate ⇌ (S)-2,3,4,5-tetrahydrodipicolinate(2-) + NAD(+)  (intracellular)
   Genes: LRHK_105

7. Acetyl-CoA:L-2,3,4,5-tetrahydrodipicolinate N2-acetyltransferase (MNXR7835_i), EC 2.3.1.89
   H2O + acetyl-CoA(4-) + (S)-2,3,4,5-tetrahydrodipicolinate(2-) ⇌ CoA + (S)-2-acetamido-6-oxopimelate(2-)  (intracellular)
   Genes: LRHK_109

8. R04467 (MNXR36038_i), EC 2.6.1.-
   (S)-2-acetamido-6-oxopimelate(2-) + L-glutamate ⇌ N-acetyl-LL-2,6-diaminopimelate(1-) + 2-oxoglutarate  (intracellular)
   Genes: LRHK_2170 or LRHK_853

9. N6-Acetyl-LL-2,6-diaminoheptanedioate amidohydrolase (MNXR6536_i), EC 3.5.1.47
   acetate + (2S,6S)-2,6-diaminopimelic acid dizwitterion ⇌ N-acetyl-LL-2,6-diaminopimelate(1-) + H2O  (intracellular)
   Genes: LRHK_108

10. L-aspartate-4-semialdehyde hydro-lyase [adding pyruvate and cyclizing; (2S,4S)-4-hydroxy-2,3,4,5-tetrahydrodipicolinate-forming] (MNXR61396_i), EC 4.3.3.-, 4.3.3.7
   pyruvate + L-aspartate 4-semialdehyde ⇌ H(+) + H2O + (4S)-4-hydroxy-2,3,4,5-tetrahydro-(2S)-dipicolinate  (intracellular)
   Genes: LRHK_106 or LRHK_482

11. UDP-N-acetylmuramoyl-L-alanyl-D-glutamyl-meso-2,6-diaminoheptanedioate:D-alanyl-D-alanine ligase(ADP-forming) (MNXR5251_i), EC 6.3.2.10, 6.3.2.15
   H(+) + UDP-N-acetylmuramoyl-L-alanyl-D-glutamyl-6-carboxy-L-lysyl-D-alanyl-D-alanine + ADP + phosphate ⇌ UDP-N-acetylmuramoyl-L-alanyl-D-gamma-glutamyl-meso-2,6-diaminoheptanedioate(4-) + ATP + D-alanyl-D-alanine  (intracellular)
   Genes: LRHK_2564

12. UDP-N-acetylmuramoyl-L-alanyl-D-glutamate:(L)-meso-2,6-diaminoheptanedioate gamma-ligase (ADP-forming) (MNXR5186_i), EC 6.3.2.13
   H(+) + UDP-N-acetylmuramoyl-L-alanyl-D-gamma-glutamyl-meso-2,6-diaminoheptanedioate(4-) + ADP + phosphate ⇌ ATP + meso-2,6-diaminopimelic acid dizwitterion + UDP-N-acetylmuramoyl-L-alanyl-D-glutamate(4-)  (intracellular)
   Genes: LRHK_1160 or LRHK_258

13. LL-2,6-Diaminoheptanedioate 2-epimerase (MNXR1432_i), EC 5.1.1.7
   (2S,6S)-2,6-diaminopimelic acid dizwitterion ⇌ meso-2,6-diaminopimelic acid dizwitterion  (intracellular)
   Genes: LRHK_113

14. meso-2,6-diaminoheptanedioate carboxy-lyase (L-lysine-forming) (MNXR1430_i), EC 4.1.1.20
   H(+) + meso-2,6-diaminopimelic acid dizwitterion ⇌ CO(2) + L-lysinium(1+)  (intracellular)
   Genes: LRHK_110

15. N-Succinyl-LL-2,6-diaminoheptanedioate amidohydrolase (MNXR4792_i), EC 3.5.1.18
   succinate(2-) + (2S,6S)-2,6-diaminopimelic acid dizwitterion ⇌ N-(3-carboxylatopropionyl)-LL-2,6-diaminopimelate(2-) + H2O  (intracellular)
   Genes: LRHK_1185